Unassigned in Bacillus cereus HD73
Subsystem of AGORA2 Bacillus cereus HD73, a genome-scale metabolic model of Bacillus cereus HD73, version 2.01. It holds 5 reactions and 11 genes.

1. Propanoate:CoA ligase (AMP-forming) irreversible (r0318i)
   ATP + H+ + Propionate -> Propinol adenylate + Diphosphate  (cytosol)
   Genes: IG1_RS01260

2. Propinol Adenylate:Coa Ligase (AMP-Forming) Ec:6.2.1.17 Ec:6.2.1.1 (r0220)
   Propinol adenylate + CoA <-> AMP + H+ + Propanoyl-CoA  (cytosol)
   Genes: IG1_RS01260
   MetaNetX MNXR5630

3. ATP:(R)-Glycerate 3-Phosphotransferase Ec:2.7.1.31 (r0339)
   ATP + D-glycerate -> 3-Phospho-D-glycerate + ADP + H+  (cytosol)
   Genes: IG1_RS16215 or IG1_RS27280 or IG1_RS28110 or IG1_RS20960 or IG1_RS09260 or WP_000869581.1 or IG1_RS12775 or IG1_RS17380
   MetaNetX MNXR2756

4. Isocitrate:NADP+ Oxidoreductase (Decarboxylating) Ec:1.1.1.42 (r0422)
   Isocitrate + NADP+ <-> oxalatosuccinate(3-) + H+ + NADPH  (cytosol)
   Genes: IG1_RS29380 or IG1_RS01625
   KEGG R01899; MetaNetX MNXR105340

5. Oxalosuccinate:NADP+ Oxidoreductase (Decarboxylating) Ec:1.1.1.42 (r0082)
   oxalatosuccinate(3-) + H+ -> 2-Oxoglutarate + CO2  (cytosol)
   Genes: IG1_RS01625 or IG1_RS29380
   KEGG R00268; MetaNetX MNXR105305

Genes: IG1_RS01625, IG1_RS29380, IG1_RS01260, IG1_RS16215, IG1_RS27280, IG1_RS28110, IG1_RS20960, IG1_RS09260, WP_000869581.1, IG1_RS12775, IG1_RS17380